Peptide metabolism in Staphylococcus aureus KLT6
Subsystem of AGORA2 Staphylococcus aureus KLT6, a genome-scale metabolic model of Staphylococcus aureus KLT6, version 2.01. It holds 18 reactions and 3 genes.

1. Hydrolysis of L-alanyl-L-aspartate, EC 3.4.11.23
   L-alanyl-L-aspartate + H2O <=> L-alanine + L-aspartate  (cytosol)
   Genes: H059_RS1000000218555 or H059_RS1000000213725 or H059_RS1000000216735

2. Hydrolysis of L-alanyl-L-glutamine, EC 3.4.11.23
   L-alanyl-L-glutamine + H2O <=> L-alanine + L-glutamine  (cytosol)
   Genes: H059_RS1000000218555 or H059_RS1000000213725 or H059_RS1000000216735

3. Hydrolysis of L-alanyl-L-glutamate, EC 3.4.11.23
   L-alanyl-L-glutamate + H2O <=> L-alanine + L-glutamate  (cytosol)
   Genes: H059_RS1000000218555 or H059_RS1000000213725 or H059_RS1000000216735

4. Hydrolysis of L-alanylglycine, EC 3.4.11.23
   L-alanylglycine + H2O <=> L-alanine + Glycine  (cytosol)
   Genes: H059_RS1000000218555 or H059_RS1000000213725 or H059_RS1000000216735

5. Hydrolysis of L-alanyl-L-histidine, EC 3.4.11.23
   L-alanyl-L-histidine + H2O <=> L-alanine + L-histidine  (cytosol)
   Genes: H059_RS1000000218555 or H059_RS1000000213725 or H059_RS1000000216735

6. Hydrolysis of L-alanyl-L-leucine, EC 3.4.11.23
   L-alanyl-L-leucine + H2O <=> L-alanine + L-leucine  (cytosol)
   Genes: H059_RS1000000218555 or H059_RS1000000213725 or H059_RS1000000216735

7. Hydrolysis of L-alanyl-L-threonine, EC 3.4.11.23
   L-alanyl-L-threonine + H2O <=> L-alanine + L-threonine  (cytosol)
   Genes: H059_RS1000000218555 or H059_RS1000000213725 or H059_RS1000000216735

8. Hydrolysis of L-methionyl-L-alanine, EC 3.4.11.23
   H2O + L-methionyl-L-alanine <=> L-alanine + L-methionine  (cytosol)
   Genes: H059_RS1000000218555 or H059_RS1000000213725 or H059_RS1000000216735

9. Hydrolysis of Glycyl-L-methionine, EC 3.4.11.23
   Glycyl-L-methionine + H2O <=> Glycine + L-methionine  (cytosol)
   Genes: H059_RS1000000218555 or H059_RS1000000213725 or H059_RS1000000216735

10. Hydrolysis of Glycyl-L-asparagine, EC 3.4.11.23
   Glycyl-L-asparagine + H2O <=> L-asparagine + Glycine  (cytosol)
   Genes: H059_RS1000000218555 or H059_RS1000000213725 or H059_RS1000000216735

11. Hydrolysis of Glycyl-L-aspartate, EC 3.4.11.23
   Glycyl-L-aspartate + H2O <=> L-aspartate + Glycine  (cytosol)
   Genes: H059_RS1000000218555 or H059_RS1000000213725 or H059_RS1000000216735

12. Hydrolysis of Glycyl-L-glutamine, EC 3.4.11.23
   Glycyl-L-glutamine + H2O <=> L-glutamine + Glycine  (cytosol)
   Genes: H059_RS1000000218555 or H059_RS1000000213725 or H059_RS1000000216735

13. Hydrolysis of Glycyl-L-glutamate, EC 3.4.11.23
   Glycyl-L-glutamate + H2O <=> L-glutamate + Glycine  (cytosol)
   Genes: H059_RS1000000218555 or H059_RS1000000213725 or H059_RS1000000216735

14. Hydrolysis of Glycylleucine, EC 3.4.11.2
   Glycylleucine + H2O <=> Glycine + L-leucine  (cytosol)
   Genes: H059_RS1000000218555 or H059_RS1000000213725 or H059_RS1000000216735

15. Hydrolysis of Glycylphenylalanine, EC 3.4.11.2
   Glycylphenylalanine + H2O <=> Glycine + L-phenylalanine  (cytosol)
   Genes: H059_RS1000000218555 or H059_RS1000000213725 or H059_RS1000000216735

16. Hydrolysis of Prolylglycine, EC 3.4.13.18
   Glycylproline + H2O <=> Glycine + L-proline  (cytosol)
   Genes: H059_RS1000000218555 or H059_RS1000000213725 or H059_RS1000000216735

17. Hydrolysis of Glycyl-L-tyrosine, EC 3.4.11.23
   Glycyl-L-tyrosine + H2O <=> Glycine + L-tyrosine  (cytosol)
   Genes: H059_RS1000000218555 or H059_RS1000000213725 or H059_RS1000000216735

18. Gly-Cys aminopeptidase
   Gly-Cys + H2O => L-cysteine + Glycine  (cytosol)
   Genes: H059_RS1000000218555 or H059_RS1000000213725 or H059_RS1000000216735

Genes: H059_RS1000000218555, H059_RS1000000213725, H059_RS1000000216735